De Novo Triacylglycerol Biosynthesis TG(20:0/20:5(5Z,8Z,11Z,14Z,17Z)/24:1(15Z)) (SMP0067541, PW068551)

Organism: Mus musculus
Category: Metabolic

Description
A triglyceride (TG, triacylglycerol, TAG, or triacylglyceride) is an ester derived from glycerol and three fatty acids. Triglycerides are the main constituents of body fat in humans and other animals, as well as vegetable fat. They are also present in the blood to enable the bidirectional transference of adipose fat and blood glucose from the liver, and are a major component of human skin oils (Wikipedia). De novo biosynthesis of triglycerides is also known as the phosphatidic acid pathway, and it is mainly associated with the liver and adipose tissue. All membrane-localized enzymes are coloured dark green in the image. First, dihydroxyacetone phosphate (or glycerone phosphate) from glycolysis is used by the cytosolic enzyme glycerol-3-phosphate dehydrogenase [NAD(+)] to synthesize sn-glycerol 3-phosphate. Second, the mitochondrial outer membrane enzyme glycerol-3-phosphate acyltransferase esterifies an acyl-group to the sn-1 position of sn-glycerol 3-phosphate to form 1-acyl-sn-glycerol 3-phosphate (lysophosphatidic acid or LPA). The next three steps are localized to the endoplasmic reticulum membrane. The enzyme 1-acyl-sn-glycerol-3-phosphate acyltransferase converts LPA into phosphatidic acid (1,2-diacyl-sn-glycerol 3-phosphate) by esterifying an acyl-group to the sn-2 position of the glycerol backbone. Next, magnesium-dependent phosphatidate phosphatase catalyzes the conversion of phosphatidic acid into diacylglycerol. Last, the enzyme diacylglycerol O-acyltransferase synthesizes triacylglycerol from diacylglycerol and a fatty acyl-CoA.

Reactions and transport
1. NADH + Dihydroxyacetone phosphate + Hydrogen Ion => NAD + Glycerol 3-phosphate; enzyme: Glycerol-3-phosphate dehydrogenase [NAD(+)], cytoplasmic (Gpd1)
2. Eicosanoyl-CoA + Glycerol 3-phosphate => Coenzyme A + LPA(20:0/0:0); enzyme: Glycerol-3-phosphate acyltransferase 1, mitochondrial (Gpam)
3. Transport: LPA(20:0/0:0) [Mitochondrial Outer Membrane] => LPA(20:0/0:0) [Endoplasmic Reticulum Membrane]
4. LPA(20:0/0:0) + Eicosapentaenoyl-CoA => Coenzyme A + PA(20:0/20:5(5Z,8Z,11Z,14Z,17Z)); enzyme: 1-acyl-sn-glycerol-3-phosphate acyltransferase beta (Agpat2)
5. Water + PA(20:0/20:5(5Z,8Z,11Z,14Z,17Z)) => Phosphate + DG(20:0/20:5(5Z,8Z,11Z,14Z,17Z)/0:0); enzyme: Phosphatidate phosphatase LPIN1 (Lpin1)
6. Nervonoyl-CoA + DG(20:0/20:5(5Z,8Z,11Z,14Z,17Z)/0:0) => Coenzyme A + TG(20:0/20:5(5Z,8Z,11Z,14Z,17Z)/24:1(15Z)); enzyme: Diacylglycerol O-acyltransferase 1 (Dgat1)

Linked pathways
Glycolysis via Dihydroxyacetone phosphate

Proteins
Diacylglycerol O-acyltransferase 1 (Dgat1, Q9Z2A7); Glycerol-3-phosphate acyltransferase 1, mitochondrial (Gpam, Q61586); Phosphatidate phosphatase LPIN1 (Lpin1, Q91ZP3); 1-acyl-sn-glycerol-3-phosphate acyltransferase beta (Agpat2, Q8K3K7); Glycerol-3-phosphate dehydrogenase [NAD(+)], cytoplasmic (Gpd1, P13707)

Metabolites
Coenzyme A; DG(20:0/20:5(5Z,8Z,11Z,14Z,17Z)/0:0); Dihydroxyacetone phosphate; Eicosanoyl-CoA; Eicosapentaenoyl-CoA; Glycerol 3-phosphate; Hydrogen Ion; LPA(20:0/0:0); NAD; NADH; Nervonoyl-CoA; PA(20:0/20:5(5Z,8Z,11Z,14Z,17Z)); Phosphate; TG(20:0/20:5(5Z,8Z,11Z,14Z,17Z)/24:1(15Z)); Water